Squalene and cholesterol synthesis in Salmonella enterica subsp enterica serovar Enteritidis str 653049 13 19
Subsystem of AGORA2 Salmonella enterica subsp enterica serovar Enteritidis str 653049 13 19, a genome-scale metabolic model of Salmonella enterica subsp enterica serovar Enteritidis str 653049 13 19, version 2.01. It holds 4 reactions and 7 genes.

1. Diphosphomevalonate Decarboxylase, Cytosol
   (R)-5-Diphosphomevalonate + ATP => ADP + CO2 + Isopentenyl diphosphate + phosphate  (cytosol)
   Genes: WP_000137619.1

2. Isopentenyl-Diphosphate D-Isomerase, EC 5.3.3.2
   Isopentenyl diphosphate <=> Dimethylallyl diphosphate  (cytosol)
   Genes: WP_000133994.1 or SEEE1319_RS44835

3. (2E,6E)-farnesyl-diphosphate diphosphate-lyase(alpha-farnesene-forming)
   Farnesyl diphosphate <=> alpha-Farnesene + Diphosphate  (cytosol)
   Genes: SEEE1319_RS35210 or WP_000918457.1

4. Mevalonate Kinase (ATP) Cytosol
   ATP + (R)-mevalonate => (R)-5-phosphonatomevalonate(3-) + ADP + H+  (cytosol)
   Genes: SEEE1319_RS26805 or WP_001219273.1

Genes: WP_000137619.1, SEEE1319_RS35210, WP_000918457.1, WP_000133994.1, SEEE1319_RS44835, SEEE1319_RS26805, WP_001219273.1